Ubiquinone and other terpenoid-quinone biosynthesis in Streptococcus intermedius
Subsystem of 1338.85 (emmamglass/PATHGENN), a genome-scale metabolic model of Streptococcus intermedius. It holds 14 reactions and 8 genes.
The model file names no subsystems; reactions are grouped by the subsystem or pathway that their identifiers have in BiGG, VMH, KEGG or MetaCyc, so a group may be only a fragment of its pathway.
Gene identifiers with a prefix, such as efc:EFAU004_02307, appear to be sequence matches in KEGG and can belong to other species.

1. R08774, EC 2.1.1.201
   S-Adenosyl-L-methionine + 2-Polyprenyl-6-methoxy-1,4-benzoquinone <-> 2-Polyprenyl-3-methyl-6-methoxy-1,4-benzoquinone + S-Adenosyl-homocysteine + H+  (cytosol)
   Genes: efc:EFAU004_02307

2. S-Adenosyl-L-Methione:Demethylmenaquinone Methyltransferase, EC 2.1.1.163
   2dmmq7 + S-Adenosyl-L-methionine <-> mql7 + S-Adenosyl-homocysteine + H+  (cytosol)
   Genes: efc:EFAU004_02307

3. S-adenosyl-L-methione:demethylmenaquinol methyltransferase, EC 2.1.1.163
   Demethylmenaquinol + S-Adenosyl-L-methionine <-> Menaquinol + S-Adenosyl-homocysteine + H+  (cytosol)
   Genes: efc:EFAU004_02307

4. R05614, EC 2.1.1.64
   2-Octaprenyl-3-methyl-5-hydroxy-6-methoxy-1,4-benzoquinone + S-Adenosyl-L-methionine <-> Ubiquinone-8 + S-Adenosyl-homocysteine + 3 H+  (cytosol)
   Genes: psez:HME7025_01669 or asi:ASU2_01485

5. S-Adenosyl-L-Methionine:3-(All-Trans-Octaprenyl)Benzene-1,2-Diol 2-O-Methyltransferase, EC 2.1.1.222
   2-Octaprenyl-6-hydroxyphenol + S-Adenosyl-L-methionine <-> 2-Octaprenyl-6-methoxyphenol + S-Adenosyl-homocysteine + H+  (cytosol)
   Genes: psez:HME7025_01669 or asi:ASU2_01485

6. S-Adenosyl-L-Methionine:3-Polyprenylcatechol 1-O-Methyltransferase;, EC 2.1.1.-, 2.1.1.222
   3-Polyprenylcatechol + S-Adenosyl-L-methionine <-> 2-Polyprenyl-6-methoxyphenol + S-Adenosyl-homocysteine + H+  (cytosol)
   Genes: psez:HME7025_01669 or asi:ASU2_01485

7. R08781, EC 2.1.1.114, 2.1.1.64
   2-Polyprenyl-3-methyl-5-hydroxy-6-methoxy-1,4-benzoquinone + S-Adenosyl-L-methionine <-> S-Adenosyl-homocysteine + Q  (cytosol)
   Genes: psez:HME7025_01669 or asi:ASU2_01485

8. Nadh:Menaquinone Oxidoreductase, EC 1.6.5.2
   NADH + H+ + mql7 <-> NAD + Menaquinol  (cytosol)
   Genes: spsy:AZE41_21320 or sans:DK43_03330

9. rxn03397_c, EC 2.1.1.201
   2-Octaprenyl-6-methoxy-1,4-benzoquinone + S-Adenosyl-L-methionine -> 2-Octaprenyl-3-methyl-6-methoxy-1,4-benzoquinone + S-Adenosyl-homocysteine + H+  (cytosol)
   Genes: efc:EFAU004_02307

10. rxn04674, EC 2.1.1.163
   Demethylphylloquinone + S-Adenosyl-L-methionine -> Vitamin K1 + S-Adenosyl-homocysteine + H+  (cytosol)
   Genes: efc:EFAU004_02307

11. RXN-2562, EC 2.1.1.95
   delta-Tocopherol + S-Adenosyl-L-methionine -> beta-Tocopherol + S-Adenosyl-homocysteine + H+  (cytosol)
   Genes: calt:Cal6303_2077 or synp:Syn7502_02171

12. S-adenosyl-L-methionine:gamma-tocopherol 5-O-methyltransferase, EC 2.1.1.95
   gamma-Tocopherol + S-Adenosyl-L-methionine -> Vitamin E + S-Adenosyl-homocysteine + H+  (cytosol)
   Genes: calt:Cal6303_2077 or synp:Syn7502_02171

13. Tyrosine Transaminase, EC 2.6.1.1, 2.6.1.5, 2.6.1.57
   L-Tyrosine + 2-Oxoglutarate <-> L-Glutamate + p-hydroxyphenylpyruvate  (cytosol)
   Genes: mdv:C5Q96_00430

14. chorismate pyruvate-lyase (4-hydroxybenzoate-forming), EC 4.1.3.40
   Pyruvate + 4-Hydroxybenzoate -> Chorismate  (cytosol)

Genes: efc:EFAU004_02307, spsy:AZE41_21320, sans:DK43_03330, psez:HME7025_01669, asi:ASU2_01485, calt:Cal6303_2077, synp:Syn7502_02171, mdv:C5Q96_00430